One subsystem of Acidovorax_sp__Leaf84_SEED_model (roschlec/phdproject), a genome-scale metabolic model of Acidovorax sp. Leaf84: 36 reactions and 41 genes.
The model file names no subsystems; reactions are grouped by the subsystem or pathway that their identifiers have in BiGG, VMH, KEGG or MetaCyc, so a group may be only a fragment of its pathway.

1. Butyryl acyl carrier protein malonyl CoA C acyltransferasedecarboxylating oxoacyl and enoyl reducing and thioester hydrolysing, EC 1.3.1.10
   NADPH + 2 H+ + But-2-enoyl-[acyl-carrier protein] → NADP + Butyryl-ACP  (cytosol_0)
   Genes: fig|1736240.5.peg.673

2. butyryl acyl carrier protein malonyl acyl carrier protein C acyltransferase decarboxylating, EC 2.3.1.179, 2.3.1.180, 2.3.1.41
   Butyryl-ACP + Malonyl-acyl-carrierprotein- → CO2 + 3-Oxohexanoyl-[acp] + ACP  (cytosol_0)
   Genes: (fig|1736240.5.peg.4233 and (fig|1736240.5.peg.4237 or fig|1736240.5.peg.1836)) or fig|1736240.5.peg.1153

3. (3R)-3-Hydroxyhexanoyl-[acyl-carrier-protein]:NADP+ oxidoreductase, EC 1.1.1.100, 2.3.1.85, 2.3.1.86
   NADP + D-3-Hydroxyhexanoyl-[acp] ⇌ NADPH + 3-Oxohexanoyl-[acp]  (cytosol_0)
   Genes: fig|1736240.5.peg.1493 or fig|1736240.5.peg.1722 or fig|1736240.5.peg.1514 or fig|1736240.5.peg.1507 or fig|1736240.5.peg.2498 or fig|1736240.5.peg.173 or fig|1736240.5.peg.1504 or fig|1736240.5.peg.1351 or fig|1736240.5.peg.1798 or fig|1736240.5.peg.1138 or fig|1736240.5.peg.4235 or fig|1736240.5.peg.4185 or fig|1736240.5.peg.675 or fig|1736240.5.peg.3247 or fig|1736240.5.peg.84 or fig|1736240.5.peg.3043 or fig|1736240.5.peg.1506

4. Acyl carrier protein acetyltransferase
   CoA + H+ + hexadecanoyl-acp ⇌ Palmitoyl-CoA + ACP  (cytosol_0)
   Genes: fig|1736240.5.peg.4234

5. Malonyl CoA acyl carrier protein S malonyltransferase, EC 2.3.1.39, 2.3.1.85, 2.3.1.86
   H+ + Malonyl-CoA + ACP ⇌ CoA + Malonyl-acyl-carrierprotein-  (cytosol_0)
   Genes: fig|1736240.5.peg.4234

6. hexanoyl acyl carrier protein malonyl acyl carrier protein C acyltransferase decarboxylating, EC 2.3.1.179, 2.3.1.180, 2.3.1.41
   H+ + Hexanoyl-ACP + Malonyl-acyl-carrierprotein- → CO2 + 3-oxooctanoyl-acp + ACP  (cytosol_0)
   Genes: (fig|1736240.5.peg.4233 and (fig|1736240.5.peg.1836 or fig|1736240.5.peg.4237)) or fig|1736240.5.peg.1153

7. (3R)-3-Hydroxyoctanoyl-[acyl-carrier-protein]:NADP+ oxidoreductase, EC 1.1.1.100, 2.3.1.85, 2.3.1.86
   NADP + (R)-3-Hydroxyoctanoyl-[acyl-carrier protein] ⇌ NADPH + H+ + 3-oxooctanoyl-acp  (cytosol_0)
   Genes: fig|1736240.5.peg.1351 or fig|1736240.5.peg.1504 or fig|1736240.5.peg.173 or fig|1736240.5.peg.4235 or fig|1736240.5.peg.1798 or fig|1736240.5.peg.1138 or fig|1736240.5.peg.4185 or fig|1736240.5.peg.675 or fig|1736240.5.peg.84 or fig|1736240.5.peg.3043 or fig|1736240.5.peg.1506 or fig|1736240.5.peg.3247 or fig|1736240.5.peg.1722 or fig|1736240.5.peg.1493 or fig|1736240.5.peg.1514 or fig|1736240.5.peg.2498 or fig|1736240.5.peg.1507

8. fatty-acyl-ACP hydrolase, EC 3.1.2.-, 3.1.2.14
   H2O + Octanoyl-ACP ⇌ H+ + octanoate + ACP  (cytosol_0)
   Genes: fig|1736240.5.peg.3820

9. acetyl-CoA:[acyl-carrier-protein] S-acetyltransferase, EC 2.3.1.179, 2.3.1.180, 2.3.1.38
   Acetyl-CoA + ACP ⇌ CoA + Acetyl-ACP  (cytosol_0)
   Genes: (fig|1736240.5.peg.1836 or fig|1736240.5.peg.4237) and fig|1736240.5.peg.4233

10. Acyl acyl carrier protein malonyl acyl carrier protein C acyltransferase decarboxylating, EC 2.3.1.179, 2.3.1.180, 2.3.1.41
   Malonyl-acyl-carrierprotein- + Acetyl-ACP → CO2 + Acetoacetyl-ACP + ACP  (cytosol_0)
   Genes: ((fig|1736240.5.peg.4237 or fig|1736240.5.peg.1836) and fig|1736240.5.peg.4233) or fig|1736240.5.peg.1153

11. (3R)-3-Hydroxybutanoyl-[acyl-carrier protein]:NADP+ oxidoreductase, EC 1.1.1.100, 2.3.1.85, 2.3.1.86
   NADP + (R)-3-Hydroxybutanoyl-[acyl-carrier protein] ⇌ NADPH + Acetoacetyl-ACP  (cytosol_0)
   Genes: fig|1736240.5.peg.1493 or fig|1736240.5.peg.1722 or fig|1736240.5.peg.1507 or fig|1736240.5.peg.2498 or fig|1736240.5.peg.1514 or fig|1736240.5.peg.1798 or fig|1736240.5.peg.1138 or fig|1736240.5.peg.4235 or fig|1736240.5.peg.1504 or fig|1736240.5.peg.1351 or fig|1736240.5.peg.173 or fig|1736240.5.peg.3247 or fig|1736240.5.peg.84 or fig|1736240.5.peg.1506 or fig|1736240.5.peg.3043 or fig|1736240.5.peg.4185 or fig|1736240.5.peg.675

12. fatty-acyl-ACP hydrolase, EC 3.1.2.-, 3.1.2.14
   H2O + Decanoyl-ACP ⇌ H+ + Decanoate + ACP  (cytosol_0)
   Genes: fig|1736240.5.peg.3820

13. Decanoyl acyl carrier protein malonyl acyl carrier protein C acyltransferase decarboxylating, EC 2.3.1.179, 2.3.1.180, 2.3.1.41
   Decanoyl-ACP + Malonyl-acyl-carrierprotein- → CO2 + 3-oxododecanoyl-acp + ACP  (cytosol_0)
   Genes: ((fig|1736240.5.peg.4237 or fig|1736240.5.peg.1836) and fig|1736240.5.peg.4233) or fig|1736240.5.peg.1153

14. (3R)-3-Hydroxydodecanoyl-[acyl-carrier-protein]:NADP+ oxidoreductase, EC 1.1.1.100, 2.3.1.85, 2.3.1.86
   NADP + D-3-Hydroxydodecanoyl-[acp] ⇌ NADPH + 3-oxododecanoyl-acp  (cytosol_0)
   Genes: fig|1736240.5.peg.4185 or fig|1736240.5.peg.675 or fig|1736240.5.peg.3247 or fig|1736240.5.peg.84 or fig|1736240.5.peg.3043 or fig|1736240.5.peg.1506 or fig|1736240.5.peg.1504 or fig|1736240.5.peg.173 or fig|1736240.5.peg.1351 or fig|1736240.5.peg.1798 or fig|1736240.5.peg.1138 or fig|1736240.5.peg.4235 or fig|1736240.5.peg.1514 or fig|1736240.5.peg.1507 or fig|1736240.5.peg.2498 or fig|1736240.5.peg.1493 or fig|1736240.5.peg.1722

15. dodecanoyl acyl carrier protein malonyl acyl carrier protein C acyltransferase decarboxylating, EC 2.3.1.179, 2.3.1.180, 2.3.1.41
   Dodecanoyl-ACP + Malonyl-acyl-carrierprotein- → CO2 + 3-oxotetradecanoyl-acp + ACP  (cytosol_0)
   Genes: (fig|1736240.5.peg.4233 and (fig|1736240.5.peg.1836 or fig|1736240.5.peg.4237)) or fig|1736240.5.peg.1153

16. 3R 3 Hydroxytetradecanoyl acyl carrier protein NADP plus oxidoreductase, EC 1.1.1.100, 2.3.1.85, 2.3.1.86
   NADP + HMA ⇌ NADPH + 3-oxotetradecanoyl-acp  (cytosol_0)
   Genes: fig|1736240.5.peg.1514 or fig|1736240.5.peg.1507 or fig|1736240.5.peg.2498 or fig|1736240.5.peg.1493 or fig|1736240.5.peg.1722 or fig|1736240.5.peg.675 or fig|1736240.5.peg.4185 or fig|1736240.5.peg.3247 or fig|1736240.5.peg.3043 or fig|1736240.5.peg.1506 or fig|1736240.5.peg.84 or fig|1736240.5.peg.1504 or fig|1736240.5.peg.1351 or fig|1736240.5.peg.173 or fig|1736240.5.peg.1798 or fig|1736240.5.peg.1138 or fig|1736240.5.peg.4235

17. Tetradecanoyl acyl carrier protein malonyl acyl carrier protein C acyltransferase decarboxylating, EC 2.3.1.179, 2.3.1.180, 2.3.1.41
   Myristoyl-ACP + Malonyl-acyl-carrierprotein- → CO2 + 3-oxohexadecanoyl-acp + ACP  (cytosol_0)
   Genes: (fig|1736240.5.peg.4233 and (fig|1736240.5.peg.4237 or fig|1736240.5.peg.1836)) or fig|1736240.5.peg.1153

18. (3R)-3-Hydroxypalmitoyl-[acyl-carrier-protein]:NADP+ oxidoreductase, EC 1.1.1.100, 2.3.1.85, 2.3.1.86
   NADP + R-3-hydroxypalmitoyl-acyl-carrierprotein- ⇌ NADPH + 3-oxohexadecanoyl-acp  (cytosol_0)
   Genes: fig|1736240.5.peg.1798 or fig|1736240.5.peg.1138 or fig|1736240.5.peg.4235 or fig|1736240.5.peg.1504 or fig|1736240.5.peg.1351 or fig|1736240.5.peg.173 or fig|1736240.5.peg.3247 or fig|1736240.5.peg.1506 or fig|1736240.5.peg.3043 or fig|1736240.5.peg.84 or fig|1736240.5.peg.675 or fig|1736240.5.peg.4185 or fig|1736240.5.peg.1493 or fig|1736240.5.peg.1722 or fig|1736240.5.peg.1507 or fig|1736240.5.peg.2498 or fig|1736240.5.peg.1514

19. Octanoyl acyl carrier protein malonyl acyl carrier protein C acyltransferase decarboxylating, EC 2.3.1.179, 2.3.1.180, 2.3.1.41
   Octanoyl-ACP + Malonyl-acyl-carrierprotein- → CO2 + 3-oxodecanoyl-acp + ACP  (cytosol_0)
   Genes: (fig|1736240.5.peg.4233 and (fig|1736240.5.peg.4237 or fig|1736240.5.peg.1836)) or fig|1736240.5.peg.1153

20. (3R)-3-Hydroxydecanoyl-[acyl-carrier-protein]:NADP+ oxidoreductase, EC 1.1.1.100, 2.3.1.85, 2.3.1.86
   NADP + (R)-3-Hydroxydecanoyl-[acyl-carrier protein] ⇌ NADPH + H+ + 3-oxodecanoyl-acp  (cytosol_0)
   Genes: fig|1736240.5.peg.1504 or fig|1736240.5.peg.1351 or fig|1736240.5.peg.173 or fig|1736240.5.peg.4235 or fig|1736240.5.peg.1798 or fig|1736240.5.peg.1138 or fig|1736240.5.peg.4185 or fig|1736240.5.peg.675 or fig|1736240.5.peg.84 or fig|1736240.5.peg.3043 or fig|1736240.5.peg.1506 or fig|1736240.5.peg.3247 or fig|1736240.5.peg.1722 or fig|1736240.5.peg.1493 or fig|1736240.5.peg.1514 or fig|1736240.5.peg.2498 or fig|1736240.5.peg.1507

21. Dodecanoyl acyl carrier protein malonyl CoA C acyltransferasedecarboxylating oxoacyl and enoyl reducing, EC 1.3.1.9, 2.3.1.86
   NADH + 2 H+ + (2E)-Dodecenoyl-[acp] → NAD + Dodecanoyl-ACP  (cytosol_0)
   Genes: fig|1736240.5.peg.1998

22. Tetradecanoyl acyl carrier protein malonyl CoA C acyltransferasedecarboxylating oxoacyl and enoyl reducing and thioester hydrolysing, EC 1.3.1.10, 2.3.1.85
   NADPH + 2 H+ + (2E)-Tetradecenoyl-[acp] → NADP + Myristoyl-ACP  (cytosol_0)
   Genes: fig|1736240.5.peg.673

23. Decanoyl acyl carrier protein malonyl CoA C acyltransferasedecarboxylating oxoacyl and enoyl reducing, EC 1.3.1.9, 2.3.1.86
   NADH + 2 H+ + (2E)-Decenoyl-[acp] → NAD + Decanoyl-ACP  (cytosol_0)
   Genes: fig|1736240.5.peg.1998

24. Decanoyl acyl carrier protein malonyl CoA C acyltransferasedecarboxylating oxoacyl and enoyl reducing and thioester hydrolysing, EC 1.3.1.10, 2.3.1.85
   NADPH + 2 H+ + (2E)-Decenoyl-[acp] → NADP + Decanoyl-ACP  (cytosol_0)
   Genes: fig|1736240.5.peg.673

25. Butyryl acyl carrier protein malonyl CoA C acyltransferasedecarboxylating oxoacyl and enoyl reducing, EC 1.3.1.9, 2.3.1.86
   NADH + 2 H+ + But-2-enoyl-[acyl-carrier protein] → NAD + Butyryl-ACP  (cytosol_0)
   Genes: fig|1736240.5.peg.1998

26. rxn07579, EC 1.3.1.-, 1.3.1.9
   NADH + H+ + (2E)-Octadecenoyl-[acp] ⇌ NAD + Stearoyl-[acyl-carrier protein]  (cytosol_0)
   Genes: fig|1736240.5.peg.1998

27. Hexanoyl acyl carrier protein oxoacyl and enoyl reducing and thioester hydrolysing, EC 1.3.1.10, 1.3.1.39, 2.3.1.85
   NADPH + H+ + (2E)-Hexenoyl-[acp] → NADP + Hexanoyl-ACP  (cytosol_0)
   Genes: fig|1736240.5.peg.673

28. Octanoyl acyl carrier protein malonyl CoA C acyltransferasedecarboxylating oxoacyl and enoyl reducing, EC 1.3.1.9, 2.3.1.86
   NADH + H+ + (2E)-Octenoyl-[acp] → NAD + Octanoyl-ACP  (cytosol_0)
   Genes: fig|1736240.5.peg.1998

29. Palmitate:CoA ligase (AMP-forming), EC 6.2.1.3
   ATP + CoA + Palmitate → PPi + AMP + H+ + Palmitoyl-CoA  (cytosol_0)
   Genes: (fig|1736240.5.peg.1674 or fig|1736240.5.peg.3088 or fig|1736240.5.peg.1781 or fig|1736240.5.peg.1510 or fig|1736240.5.peg.253 or fig|1736240.5.peg.2657 or fig|1736240.5.peg.213 or fig|1736240.5.peg.5016 or fig|1736240.5.peg.76 or fig|1736240.5.peg.80 or fig|1736240.5.peg.1896 or fig|1736240.5.peg.762 or fig|1736240.5.peg.1174) or fig|1736240.5.peg.3575

30. Hexadecanoyl acyl carrier protein malonyl CoA C acyltransferasedecarboxylating oxoacyl and enoyl reducing and thioester hydrolysing, EC 1.3.1.10, 2.3.1.85
   NADPH + H+ + (2E)-Hexadecenoyl-[acp] → NADP + hexadecanoyl-acp  (cytosol_0)
   Genes: fig|1736240.5.peg.673

31. Acetyl-CoA:carbon-dioxide ligase (ADP-forming), EC 6.4.1.2
   ATP + Acetyl-CoA + H2CO3 ⇌ ADP + Phosphate + H+ + Malonyl-CoA  (cytosol_0)
   Genes: fig|1736240.5.peg.3046 or fig|1736240.5.peg.1780

32. Dodecanoyl acyl carrier protein malonyl CoA C acyltransferasedecarboxylating oxoacyl and enoyl reducing and thioester hydrolysing, EC 1.3.1.10, 1.3.1.39, 2.3.1.85
   NADPH + 2 H+ + (2E)-Dodecenoyl-[acp] → NADP + Dodecanoyl-ACP  (cytosol_0)
   Genes: fig|1736240.5.peg.673

33. Hexadecanoyl acyl carrier protein malonyl CoA C acyltransferasedecarboxylating oxoacyl and enoyl reducing, EC 1.3.1.9, 2.3.1.86
   NADH + H+ + (2E)-Hexadecenoyl-[acp] → NAD + hexadecanoyl-acp  (cytosol_0)
   Genes: fig|1736240.5.peg.1998

34. Tetradecanoyl acyl carrier protein malonyl CoA C acyltransferasedecarboxylating oxoacyl and enoyl reducing, EC 1.3.1.9, 2.3.1.86
   NADH + 2 H+ + (2E)-Tetradecenoyl-[acp] → NAD + Myristoyl-ACP  (cytosol_0)
   Genes: fig|1736240.5.peg.1998

35. Octanoyl acyl carrier protein malonyl CoA C acyltransferasedecarboxylating oxoacyl and enoyl reducing and thioester hydrolysing, EC 1.3.1.10, 1.3.1.39, 2.3.1.85
   NADPH + H+ + (2E)-Octenoyl-[acp] → NADP + Octanoyl-ACP  (cytosol_0)
   Genes: fig|1736240.5.peg.673

36. Hexanoyl acyl carrier protein malonyl CoA C acyltransferasedecarboxylating oxoacyl and enoyl reducing, EC 1.3.1.9, 2.3.1.86
   NADH + H+ + (2E)-Hexenoyl-[acp] → NAD + Hexanoyl-ACP  (cytosol_0)
   Genes: fig|1736240.5.peg.1998

Subsystem: Fatty acid biosynthesis